# Cardiolipin Biosynthesis CL(18:0/22:5(7Z,10Z,13Z,16Z,19Z)/18:2(9Z,12Z)/22:6(4Z,7Z,10Z,13Z,16Z,19Z)) (SMP0213536)

Organism: Homo sapiens
Category: Metabolite Pathway / Metabolic

## Summary
Cardiolipin (CL) is an important component of the inner mitochondrial membrane where it constitutes about 20% of the total lipid composition. It is essential for the optimal function of numerous enzymes that are involved in mitochondrial energy metabolism (Wikipedia). Cardiolipin biosynthesis occurs mainly in the mitochondria, but there also exists an alternative synthesis route for CDP-diacylglycerol that takes place in the endoplasmic reticulum. This second route may supplement this pathway. All membrane-localized enzymes are coloured dark green in the image. First, dihydroxyacetone phosphate (or glycerone phosphate) from glycolysis is used by the cytosolic enzyme glycerol-3-phosphate dehydrogenase [NAD(+)] to synthesize sn-glycerol 3-phosphate. Second, the mitochondrial outer membrane enzyme glycerol-3-phosphate acyltransferase esterifies an acyl-group to the sn-1 position of sn-glycerol 3-phosphate to form 1-acyl-sn-glycerol 3-phosphate (lysophosphatidic acid or LPA). Third, the enzyme 1-acyl-sn-glycerol-3-phosphate acyltransferase converts LPA into phosphatidic acid (PA or 1,2-diacyl-sn-glycerol 3-phosphate) by esterifying an acyl-group to the sn-2 position of the glycerol backbone. PA is then transferred to the inner mitochondrial membrane to continue cardiolipin synthesis. Fourth, magnesium-dependent phosphatidate cytidylyltransferase catalyzes the conversion of PA into CDP-diacylglycerol. Fifth, CDP-diacylglycerol--glycerol-3-phosphate 3-phosphatidyltransferase synthesizes phosphatidylglycerophosphate (PGP). Sixth, phosphatidylglycerophosphatase and protein-tyrosine phosphatase dephosphorylates PGP to form phosphatidylglycerol (PG). Last, cardiolipin synthase catalyzes the synthesis of cardiolipin by transferring a phosphatidyl group from a second CDP-diacylglycerol to PG. It requires a divalent metal cation cofactor.

## Reactions among these elements
1. Dihydroxyacetone phosphate + NADH => Glycerol 3-phosphate + NAD; catalyst: Glycerol-3-phosphate dehydrogenase [NAD(+)], cytoplasmic (GPD1)
2. LysoPA(18:0/0:0) + Clupanodonoyl-CoA => PA(18:0/22:5(7Z,10Z,13Z,16Z,19Z)) + Coenzyme A; catalyst: 1-Acyl-sn-glycerol-3-phosphate acyltransferase epsilon (AGPAT5)
3. Cytidine triphosphate + PA(18:0/22:5(7Z,10Z,13Z,16Z,19Z)) => Pyrophosphate + CDP-DG(18:0/22:5(7Z,10Z,13Z,16Z,19Z)); catalyst: Phosphatidate cytidylyltransferase 2 (CDS2)
4. CDP-DG(18:0/22:5(7Z,10Z,13Z,16Z,19Z)) + Glycerol 3-phosphate => PGP(18:0/22:5(7Z,10Z,13Z,16Z,19Z)) + Cytidine monophosphate; catalyst: CDP-diacylglycerol--glycerol-3-phosphate 3-phosphatidyltransferase, mitochondrial (PGS1)

## Proteins
Glycerol-3-phosphate dehydrogenase [NAD(+)], cytoplasmic (GPD1, P21695); 1-Acyl-sn-glycerol-3-phosphate acyltransferase epsilon (AGPAT5, Q9NUQ2); Phosphatidate cytidylyltransferase 2 (CDS2, O95674); CDP-diacylglycerol--glycerol-3-phosphate 3-phosphatidyltransferase, mitochondrial (PGS1, Q32NB8); Phosphatidylglycerophosphatase and protein-tyrosine phosphatase 1 (PTPMT1, Q8WUK0); Cardiolipin synthase (CRLS1, Q9UJA2); Glycerol-3-phosphate acyltransferase

## Genes in the diagram
GPAM

## Metabolites
CDP-DG(18:0/22:5(7Z,10Z,13Z,16Z,19Z)); CDP-DG(18:2(9Z,12Z)/22:6(4Z,7Z,10Z,13Z,16Z,19Z)); Clupanodonoyl-CoA; Coenzyme A; Cytidine monophosphate; Cytidine triphosphate; Dihydroxyacetone phosphate; Glycerol 3-phosphate; Heptadecanoyl-CoA; Hydrogen Ion; LysoPA(18:0/0:0); NAD; NADH; PA(18:0/22:5(7Z,10Z,13Z,16Z,19Z)); PG(16:0/16:0); PGP(18:0/22:5(7Z,10Z,13Z,16Z,19Z)); Phosphate; Pyrophosphate; Water

## References
PMID 16678169, PMID 21173190, PMID 22409430, PMID 18238778, PMID 24549054, PMID 7772607, PMID 14702039, PMID 17974005